Porphyrin and chlorophyll metabolism in Streptomyces davawensis JCM 4913
Subsystem of Path2Models BMID000000142216, a genome-scale metabolic model of Streptomyces davawensis JCM 4913. It holds 46 reactions and 39 genes.
The model assigns no subsystems; reactions are grouped by the KEGG pathway of their KEGG reaction, so a group may be only a fragment of its pathway. Arrows are two-way because the pipeline did not curate directions.

1. protoheme IX farnesyltransferase (MNXR55622_i), EC 2.5.1.-
   H2O + heme b + Farnesyl diphosphate ⇌ diphosphate(3-) + ferroheme o  (intracellular)
   Genes: BN159_6556

2. R07412 (MNXR2936_i)
   ferroheme o ⇌ heme a  (intracellular)
   Genes: BN159_6560

3. L-glutamate:tRNA(Glu) ligase (AMP-forming) (MNXR48752_i), EC 6.1.1.17, 6.1.1.24
   ATP + L-glutamate + tRNA(Glu) ⇌ diphosphate(3-) + AMP + L-glutamyl-tRNA(Glu)  (intracellular)
   Genes: BN159_2849

4. L-glutamate-semialdehyde: NADP+ oxidoreductase(L-glutamyl-tRNA(Glu)-forming) (MNXR48203_i), EC 1.2.1.70
   H(+) + NADPH + L-glutamyl-tRNA(Glu) ⇌ (S)-4-amino-5-oxopentanoic acid zwitterion + NADP(+) + tRNA(Glu)  (intracellular)
   Genes: BN159_3979

5. (S)-4-Amino-5-oxopentanoate 4,5-aminomutase (MNXR2422_i), EC 5.4.3.8
   5-aminolevulinate ⇌ (S)-4-amino-5-oxopentanoic acid zwitterion  (intracellular)
   Genes: BN159_3915

6. R05812 (MNXR55165_i), EC 1.3.1.54
   H(+) + cobalt-precorrin-6A + NADPH ⇌ NADP(+) + cobalt-dihydro-precorrin 6  (intracellular)
   Genes: BN159_1554

7. precorrin-6Y:NADP+ oxidoreductase (MNXR32809_i), EC 1.3.1.54
   H(+) + H(+) + precorrin-6A + NADPH ⇌ NADP(+) + precorrin-6B  (intracellular)
   Genes: BN159_1554

8. S-Adenosyl-L-methionine:1-precorrin-6Y C5,15-methyltransferase (C-12-decarboxylating) (MNXR32100_i), EC 2.1.1.132
   2 H(+) + CO(2) + precorrin-8X(7-) + 2 S-adenosyl-L-homocysteine ⇌ 2 S-adenosyl-L-methionine + precorrin-6B  (intracellular)
   Genes: BN159_6664 or BN159_7028

9. coproporphyrinogen-III:S-adenosyl-L-methionine oxidoreductase(decarboxylating) (MNXR1273_i), EC 1.3.99.22
   2 CO(2) + 2 5'-deoxyadenosine + protoporphyrinogen(2-) + 2 L-methionine zwitterion ⇌ 2 S-adenosyl-L-methionine + coproporphyrinogen III(4-)  (intracellular)
   Genes: BN159_2009 or BN159_5738

10. S-adenosyl-L-methionine:uroporphyrin-III C-methyltransferase (MNXR32574_i), EC 2.1.1.107
   H(+) + 2 S-adenosyl-L-homocysteine + dihydrosirohydrochlorin ⇌ 2 S-adenosyl-L-methionine + uroporphyrinogen III(8-)  (intracellular)
   Genes: BN159_3977 or BN159_7031

11. S-adenosyl-L-methionine:cobalt-factor-II C20-methyltransferase (MNXR59918_i), EC 2.1.1.151
   H(+) + S-adenosyl-L-homocysteine + cobalt-factor III ⇌ S-adenosyl-L-methionine + cobalt-sirohydrochlorin  (intracellular)
   Genes: BN159_6667

12. R05809 (MNXR30917_i), EC 2.1.1.131
   S-adenosyl-L-homocysteine + cobalt-precorrin 4 ⇌ S-adenosyl-L-methionine + cobalt-precorrin 3  (intracellular)
   Genes: BN159_6663

13. cobalt-precorrin-4 methyltransferase (MNXR30918_i), EC 2.1.1.133
   H(+) + S-adenosyl-L-homocysteine + cobalt-precorrin 5 ⇌ S-adenosyl-L-methionine + cobalt-precorrin 4  (intracellular)
   Genes: BN159_6665

14. S-adenosyl-L-methionine:precorrin-4 C20-methyltransferase (MNXR32098_i), EC 2.1.1.130
   H(+) + precorrin-3A(7-) + S-adenosyl-L-homocysteine ⇌ S-adenosyl-L-methionine + dihydrosirohydrochlorin  (intracellular)
   Genes: BN159_6667

15. S-adenosyl-L-methionine:precorrin-3B C17-methyltransferase (MNXR4114_i), EC 2.1.1.131
   2 H(+) + precorrin-4(8-) + S-adenosyl-L-homocysteine ⇌ precorrin-3B(7-) + S-adenosyl-L-methionine  (intracellular)
   Genes: BN159_6663

16. S-adenosyl-L-methionine:precorrin-4 C11 methyltransferase (MNXR4113_i), EC 2.1.1.133
   H(+) + precorrin-5(8-) + S-adenosyl-L-homocysteine ⇌ precorrin-4(8-) + S-adenosyl-L-methionine  (intracellular)
   Genes: BN159_6665

17. R05219 (MNXR4564_i), EC 2.1.1.152
   2 H(+) + precorrin-6A + S-adenosyl-L-homocysteine + acetate ⇌ precorrin-5(8-) + S-adenosyl-L-methionine + H2O  (intracellular)
   Genes: BN159_1551

18. S-Adenosyl-L-methionine:uroporphyrin-III C-methyltransferase (MNXR32398_i), EC 1.3.1.76, 2.1.1.107
   H(+) + NADH(2-) + sirohydrochlorin ⇌ NAD(+) + dihydrosirohydrochlorin  (intracellular)
   Genes: BN159_7031

19. sirohydrochlorin cobalt-lyase (MNXR59917_i), EC 4.99.1.3
   H(+) + cobalt-sirohydrochlorin ⇌ Co(2+) + sirohydrochlorin  (intracellular)
   Genes: BN159_6661

20. hydrogenobyrinic-acid-a,c-diamide:cobalt cobalt-ligase (ADP-forming) (MNXR55153_i), EC 6.6.1.2
   H2O + ATP + Co(2+) + hydrogenobyrinate a,c-diamide ⇌ 3 H(+) + ADP + phosphate + cob(II)yrinic acid a,c diamide(4-)  (intracellular)
   Genes: BN159_6671

21. S-Adenosyl-L-methionine:uroporphyrin-III C-methyltransferase (MNXR55914_i), EC 4.99.1.4
   H(+) + 2 H(+) + siroheme ⇌ Fe(2+) + sirohydrochlorin  (intracellular)
   Genes: BN159_7031

22. protoheme ferro-lyase (protoporphyrin-forming) (MNXR55401_i), EC 4.99.1.1
   2 H(+) + heme b ⇌ Fe(2+) + Protoporphyrin  (intracellular)
   Genes: BN159_2596

23. Magnesium-protoporphyrin IX chelatase (MNXR55730_i), EC 6.6.1.1
   H2O + ATP + Mg(2+) + Protoporphyrin ⇌ 3 H(+) + ADP + phosphate + Mg-protoporphyrin  (intracellular)
   Genes: BN159_4012 or BN159_4013 or BN159_6670

24. protoporphyrinogen-IX:oxygen oxidoreductase (MNXR56673_i), EC 1.3.3.4
   3 hydrogen peroxide + Protoporphyrin ⇌ protoporphyrinogen(2-) + 3 dioxygen  (intracellular)
   Genes: BN159_2385 or BN159_8133

25. Hemoglobin:oxygen oxidoreductase (alpha-methylene-oxydizing, hydroxylating) (MNXR59514_i), EC 1.14.99.3
   Fe(3+) + 3 H2O + carbon monoxide(1+) + biliverdin(2-) + FAD + globin ⇌ FADH2 + 3 dioxygen + hemoglobin  (intracellular)
   Genes: BN159_6162

26. Coproporphyrinogen:oxygen oxidoreductase(decarboxylating) (MNXR1272_i), EC 1.3.3.3
   2 H(+) + dioxygen + coproporphyrinogen III(4-) ⇌ 2 CO(2) + 2 H2O + protoporphyrinogen(2-)  (intracellular)
   Genes: BN159_2009 or BN159_5738

27. Uroporphyrinogen-III carboxy-lyase (MNXR5288_i), EC 4.1.1.37
   4 H(+) + uroporphyrinogen III(8-) ⇌ 4 CO(2) + coproporphyrinogen III(4-)  (intracellular)
   Genes: BN159_2390

28. Uroporphyrinogen I carboxy-lyase (MNXR5289_i), EC 4.1.1.37
   4 H(+) + uroporphyrinogen I ⇌ 4 CO(2) + coproporphyrinogen I  (intracellular)
   Genes: BN159_2390

29. protoporphyrinogen IX:menaquinone oxidoreductase (MNXR61165_i), EC 1.3.5.3
   Protoporphyrin + 3 Menaquinol ⇌ protoporphyrinogen(2-) + 3 Menaquinone  (intracellular)
   Genes: BN159_8133 or BN159_2385

30. Hydroxymethylbilane hydro-lyase(cyclizing) (MNXR5287_i), EC 4.2.1.75
   H2O + uroporphyrinogen III(8-) ⇌ preuroporphyrinogen(8-)  (intracellular)
   Genes: BN159_3977 or BN159_5330

31. porphobilinogen:(4-[2-carboxyethyl]-3-[carboxymethyl]pyrrol-2-yl)methyltransferase (hydrolysing) (MNXR2980_i), EC 2.5.1.61, 4.2.1.24, 4.3.1.8
   H2O + 4 porphobilinogen(1-) ⇌ 4 NH4(+) + preuroporphyrinogen(8-)  (intracellular)
   Genes: BN159_3978 or BN159_8330

32. R05222 (MNXR356_i), EC 2.7.7.62
   H(+) + GTP + adenosylcobinamide phosphate(1-) ⇌ diphosphate(3-) + adenosylcobinamide-GDP  (intracellular)
   Genes: BN159_6262

33. R05223 (MNXR496_i), EC 2.7.8.26
   H(+) + GMP(3-) + adenosylcobalamin ⇌ adenosylcobinamide-GDP + alpha-ribazole  (intracellular)
   Genes: BN159_6258

34. 5-aminolevulinate hydro-lyase (adding 5-aminolevulinate and cyclizing; porphobilinogen-forming) (MNXR4380_i), EC 4.2.1.24
   H(+) + 2 H2O + porphobilinogen(1-) ⇌ 2 5-aminolevulinate  (intracellular)
   Genes: BN159_3975

35. Precorrin 8X 11,12-methylmutase (MNXR32101_i), EC 5.4.1.2
   H(+) + precorrin-8X(7-) ⇌ hydrogenobyrinate  (intracellular)
   Genes: BN159_6662

36. R05814 (MNXR55166_i), EC 5.4.1.2
   cob(II)yrinate(6-) ⇌ cobalt-precorrin-8X  (intracellular)
   Genes: BN159_6662

37. ATP:cob(I)yrinic acid-a,c-diamide Cobeta-adenosyltransferase (MNXR55175_i), EC 2.5.1.17
   H(+) + ATP + Cob(I)yrinate a,c diamide ⇌ adenosylcob(III)yrinate a,c-diamide + triphosphate(4-)  (intracellular)
   Genes: BN159_6669

38. R05225 (MNXR36170_i), EC 6.3.5.10
   4 H(+) + 4 ADP + adenosylcobyrate + 4 L-glutamate + 4 phosphate ⇌ adenosylcob(III)yrinate a,c-diamide + 4 H2O + 4 ATP + 4 L-glutamine zwitterion  (intracellular)
   Genes: BN159_6672

39. ATP:cobinamide Cobeta-adenosyltransferase (MNXR1053_i), EC 2.5.1.17
   H(+) + cob(I)inamide + ATP ⇌ triphosphate(4-) + adenosylcobinamide  (intracellular)
   Genes: BN159_6669

40. R05221 (MNXR495_i), EC 2.7.1.156
   H(+) + ADP + adenosylcobinamide phosphate(1-) ⇌ ATP + adenosylcobinamide  (intracellular)
   Genes: BN159_6262

41. R06558 (MNXR60183_i), EC 2.7.1.156
   H(+) + GTP + adenosylcobinamide ⇌ H(+) + GDP(2-) + adenosylcobinamide phosphate(1-)  (intracellular)
   Genes: BN159_6262

42. adenosylcobyric acid:(R)-1-aminopropan-2-yl phosphate ligase (MNXR469_i), EC 6.3.1.10
   H(+) + ADP + adenosylcobinamide phosphate(1-) + phosphate ⇌ (R)-1-ammoniopropan-2-yl phosphate(1-) + ATP + adenosylcobyrate  (intracellular)
   Genes: BN159_6673

43. adenosylcobyric acid:(R)-1-aminopropan-2-ol ligase (ADP-forming) (MNXR468_i), EC 6.3.1.10
   H(+) + adenosylcobinamide + ADP + phosphate ⇌ (2R)-2-hydroxypropylammonium + ATP + adenosylcobyrate  (intracellular)
   Genes: BN159_6673

44. adenosylcobinamide amidohydrolase (MNXR494_i), EC 3.5.1.90
   H2O + adenosylcobinamide ⇌ (2R)-2-hydroxypropylammonium + adenosylcobyrate  (intracellular)
   Genes: BN159_6673

45. Nicotinate-nucleotide:dimethylbenzimidazole phospho-D-ribosyltransferase (MNXR3837_i), EC 2.4.2.21
   H(+) + alpha-ribazole 5'-phosphate(2-) + nicotinate ⇌ 5,6-dimethylbenzimidazole + nicotinate beta-D-ribonucleotide  (intracellular)
   Genes: BN159_1485 or BN159_6260 or BN159_7030

46. cobalt-precorrin 5A acylhydrolase (MNXR60510_i), EC 3.7.1.12
   H(+) + acetaldehyde + Cobalt-precorrin 5B ⇌ 2 H(+) + H2O + cobalt-precorrin 5  (intracellular)
   Genes: BN159_6663

Genes: BN159_2009, BN159_5738, BN159_6556, BN159_2596, BN159_4012, BN159_4013, BN159_6670, BN159_2385, BN159_8133, BN159_2390, BN159_3977, BN159_5330, BN159_7031, BN159_3978, BN159_8330, BN159_3975, BN159_3915, BN159_3979, BN159_2849, BN159_6661, BN159_6667, BN159_6663, BN159_6665, BN159_1554, BN159_1551, BN159_6662, BN159_6671, BN159_6669, BN159_6672, BN159_6262, BN159_6258, BN159_1485, BN159_6260, BN159_7030, BN159_6560, BN159_6673, BN159_6664, BN159_7028, BN159_6162